Valine, leucine, and isoleucine metabolism in Homo sapiens
Subsystem of enterocyte_VMH_v3 (Anna-cell/mimeco), a genome-scale metabolic model of Homo sapiens. It holds 4 reactions and 5 genes.
The model file names no subsystems; reactions are grouped by the subsystem or pathway that their identifiers have in BiGG, VMH, KEGG or MetaCyc, so a group may be only a fragment of its pathway.

reaction | equation | compartment | EC | gene rule | PMID
MMEm: methylmalonyl-CoA epimerase/racemase | (R)-methylmalonyl-CoA(5-) <-> (S)-methylmalonyl-CoA(5-) | mitochondrion | 5.1.99.1 | MCEE | -
MMMm: methylmalonyl-CoA mutase | (R)-methylmalonyl-CoA(5-) <-> Succinyl-CoA | mitochondrion | 5.4.99.2 | MMUT | -
MMSAD1m: methylmalonate-semialdehyde dehydrogenase | CoA + NAD+ + 2-methyl-3-oxopropanoate -> CO2 + NADH + Propanoyl-CoA | mitochondrion | 1.2.1.27 | ALDH6A1 | -
PPCOACm: Propionyl-CoA carboxylase, mitochondrial | ATP(4-) + Bicarbonate + Propanoyl-CoA -> H+ + ADP + phosphate + (S)-methylmalonyl-CoA(5-) | mitochondrion | 6.4.1.3 | PCCB and PCCA | -